C3R17 (sirno/niche_expansion_data), a genome-scale metabolic model of an organism or community that the file does not name: subsystems with one or two reactions
The model file names no subsystems; reactions are grouped by the subsystem or pathway that their identifiers have in BiGG, VMH, KEGG or MetaCyc, so a group may be only a fragment of its pathway.

- 2-Oxoglutarate + H+ + Isochorismate => 2-Succinyl-6-hydroxy-2,4-cyclohexadiene-1-carboxylate + CO2 + Pyruvate in the cytosol. 2 succinyl 6 hydroxy 2 4 cyclohexadiene 1 carboxylate synthase (EC 2.2.1.9, 2.5.1.64, 4.1.1.71), encoded by SEED_fig_6666666_289152_peg_2891.
Subsystem: Ubiquinone and other terpenoid-quinone biosynthesis

- 4-Aminobutanal + H2O + NADP+ => 4-Aminobutanoate + 2 H+ + NADPH in the cytosol. 4-Aminobutyraldehyde:NAD+ oxidoreductase (EC 1.2.1.3), encoded by SEED_fig_6666666_289152_peg_3919.
Subsystem: Urea cycle and metabolism of amino groups

- (S)-2-Acetolactate + H+ => CO2 + R Acetoin in the cytosol. Acetolactate decarboxylase (EC 4.1.1.5), encoded by SEED_fig_6666666_289152_peg_2779.
Subsystem: Carbohydrate Metabolism

- ATP + CoA + Propionate (n-C3:0) => AMP + Propanoyl-CoA + Diphosphate in the cytosol. Acetyl-CoA synthase (propionate) (EC 6.2.1.17), encoded by SEED_fig_6666666_289152_peg_3463.
- ATP + Bicarbonate + Propanoyl-CoA => ADP + H+ + (S)-Methylmalonyl-CoA + Phosphate in the cytosol. Propionyl-CoA carboxylase (EC 6.4.1.3), encoded by SEED_fig_6666666_289152_peg_2879.
Subsystem: Propanoate metabolism

- 5-amino-1-(5-phospho-D-ribosyl)imidazole + H2O => 4-Amino-5-hydroxymethyl-2-methylpyrimidine + Glycolaldehyde + 0.5 O2 + Phosphate in the cytosol. 4 amino 5 hydroxymethyl 2 methylpyrimidine synthetase, encoded by SEED_fig_6666666_289152_peg_3303.
Subsystem: Coenzymes and prosthetic groups

- 5-amino-1-(5-phospho-D-ribosyl)imidazole + CO2 <=> 5-amino-1-(5-phospho-D-ribosyl)imidazole-4-carboxylate + H+ in the cytosol. Phosphoribosylaminoimidazole carboxylase (EC 4.1.1.21), encoded by SEED_fig_6666666_289152_peg_281 or (SEED_fig_6666666_289152_peg_280 and SEED_fig_6666666_289152_peg_281).
Subsystem: IMP Biosynthesis

- D-Glyceraldehyde + H+ + NADPH => Glycerol + NADP+ in the cytosol. Alcohol dehydrogenase  glycerol  NADP (EC 1.1.1.72), encoded by SEED_fig_6666666_289152_peg_1505.
- D-Glyceraldehyde + H2O + NAD+ => (R)-Glycerate + 2 H+ + NADH in the cytosol. D-Glyceraldehyde dehydrogenase (EC 1.2.1.3), encoded by SEED_fig_6666666_289152_peg_1914 or SEED_fig_6666666_289152_peg_2783 or SEED_fig_6666666_289152_peg_3007 or SEED_fig_6666666_289152_peg_3919.
Subsystem: Glycerolipid metabolism

- Formaldehyde + H2O + NAD+ => Formate + 2 H+ + NADH in the cytosol. Aldehyde dehydrogenase  formaldehyde  NAD (EC 1.2.1.46), encoded by SEED_fig_6666666_289152_peg_1914 or SEED_fig_6666666_289152_peg_2265 or SEED_fig_6666666_289152_peg_2783 or SEED_fig_6666666_289152_peg_3007.
Subsystem: Redox Metabolism

- 499 H2O + Starch n=1200 repeat units (300 repeat units amylose, 900 repeat units amylopectin, corresponds to potatoe starch) => 100 D-Glucose + 100 Maltose + 300 Maltotriose in the extracellular space. Starch hydrolysis by alpha-1,4-amylase and alpha-1,6 pullulanase, encoded by SEED_fig_6666666_289152_peg_1666.
- 199 H2O + Amylose (n=300 repeat units, alpha-1,4-glc) => 100 D-Glucose + 100 Maltose in the extracellular space. Amylose hydrolysis by alpha-1,4-amylase, encoded by SEED_fig_6666666_289152_peg_1666.
Subsystem: Starch metabolism

- Chorismate + Ammonium => Anthranilate + H+ + H2O + Pyruvate in the cytosol. Anthranilate synthase 2 (EC 4.1.3.27), encoded by SEED_fig_6666666_289152_peg_920 and SEED_fig_6666666_289152_peg_921.
Subsystem: Phenylalanine, tyrosine and tryptophan biosynthesis

- ATP [cytosol] + H2O [cytosol] + L-Arginine [extracellular space] => ADP [cytosol] + L-Arginine [cytosol] + H+ [cytosol] + Phosphate [cytosol]. L-arginine transport via ABC system (EC 3.6.3.21), encoded by SEED_fig_6666666_289152_peg_3742.
- ATP [cytosol] + H2O [cytosol] + L-Threonine [extracellular space] => ADP [cytosol] + H+ [cytosol] + Phosphate [cytosol] + L-Threonine [cytosol]. L-threonine transport via ABC system, encoded by SEED_fig_6666666_289152_peg_2215.
Subsystem: ATP-driven transport

- Betaine aldehyde + H2O + NADP+ => Glycine betaine + 2 H+ + NADPH in the cytosol. Betaine-aldehyde dehydrogenase (EC 1.2.1.8), encoded by SEED_fig_6666666_289152_peg_1914.
- H2O + Choline sulfate => Choline + H+ + Sulfate in the cytosol. CHOLINE-SULFATASE-RXN (EC 3.1.6.6), encoded by SEED_fig_6666666_289152_peg_680.
Subsystem: Alternate Carbon and Nitrogen source, Amines and Polyamines Metabolism

- ATP [cytosol] + H2O [cytosol] + Choline sulfate [periplasm] => ADP [cytosol] + H+ [cytosol] + Phosphate [cytosol] + Choline sulfate [cytosol]. Choline sulfate ABC transporter, no gene assigned.
Subsystem: Transport, ABC system

- ATP + Deoxyadenosine => ADP + DAMP + H+ in the cytosol. Deoxyadenosine kinase (EC 2.7.1.76), encoded by SEED_fig_6666666_289152_peg_3720.
- ATP + Deoxyguanosine => ADP + DGMP + H+ in the cytosol. Deoxyguanosine kinase (EC 2.7.1.113, 2.7.1.145, 2.7.1.74), encoded by SEED_fig_6666666_289152_peg_315.
Subsystem: Purine metabolism

- 2,3-Dihydrodipicolinate + H+ + NADH <=> NAD+ + 2,3,4,5-Tetrahydrodipicolinate in the cytosol. Dihydrodipicolinate reductase (NADH) reversible (EC 1.3.1.26), encoded by SEED_fig_6666666_289152_peg_3357.
Subsystem: Lysine biosynthesis

- (S)-Dihydroorotate + Menaquinone 6 <=> Orotate + Menaquinol 6 in the cytosol. DHORD3 (EC 1.3.3.1), no gene assigned.
Subsystem: UTP/CTP de novo Synthesis

- H+ + NADH + 6,7-Dihydrobiopterin => NAD+ + Tetrahydrobiopterin in the cytosol. 6,7-dihydropteridine reductase (EC 1.5.1.34), encoded by SEED_fig_6666666_289152_peg_2775.
Subsystem: Tetrahydrobiopterin

- 3 H+ + Malonyl-CoA + 2 NADPH + Octadecanoate (n-C18:0) => CO2 + CoA + H2O + 2 NADP+ + Arachidic acid in the cytosol. FAS200, no gene assigned.
Subsystem: Fatty Acid Metabolism

- Formate + NAD+ => CO2 + NADH in the cytosol. Formate dehydrogenase (EC 1.2.1.2), encoded by SEED_fig_6666666_289152_peg_2847.
Subsystem: Methane metabolism

- O2 + Flavin mononucleotide reduced + Hexanesulfonate => FMN + H+ + H2O + Sulfite + Hexanal in the cytosol. FMN dependent monooxygenase  hexanesulfonate, no gene assigned.
- O2 + Taurine + Flavin mononucleotide reduced => FMN + H+ + H2O + Sulfite + Aminoacetaldehyde in the cytosol. FMN dependent monooxygenase  taurine, no gene assigned.
Subsystem: Phosphate and sulfur

- H+ + NADP+ + 2 Reduced ferredoxin <=> NADPH + 2 Oxidized ferredoxin in the cytosol. Ferredoxin---NADP+ reductase (EC 1.18.1.2), no gene assigned.
Subsystem: Photosynthesis

- Alpha-D-Galactose 1-phosphate + H+ + UTP <=> Diphosphate + UDPgalactose in the cytosol. Galactose 1 phosphate uridylyltransferase (EC 2.7.7.64), no gene assigned.
- H2O + Raffinose => D-Galactose + Sucrose in the cytosol. Raffinose galactohydrolase (EC 3.2.1.22), encoded by SEED_fig_6666666_289152_peg_3497.
Subsystem: Galactose metabolism

- 5,6,7,8-Tetrahydrofolate + S Aminomethyldihydrolipoylprotein => 5,10-Methylenetetrahydrofolate + Ammonium + Dihydrolipolprotein in the cytosol. Glycine cleavage complex (EC 2.1.2.10), encoded by SEED_fig_6666666_289152_peg_2982 or (SEED_fig_6666666_289152_peg_2982 and SEED_fig_6666666_289152_peg_354).
Subsystem: One carbon pool by folate

- 1124 H2O + Glycogen (n=1500 repeat units) (glc alpha 1,4/6 glc) => 750 D-Glucose + 375 Maltose in the extracellular space. Glycogen hydrolysis by samylases, encoded by SEED_fig_6666666_289152_peg_1666.
Subsystem: Glycogen Metabolism

- (R)-S-Lactoylglutathione <=> Reduced glutathione + Methylglyoxal in the cytosol. Glyoxalase I; Ni-dependent (EC 4.4.1.5), no gene assigned.
Subsystem: Calvin cycle/Pentose phosphate pathway

- Hydroxymethylglutaryl CoA C27H39N7O20P3S => Acetoacetate + Acetyl-CoA in the cytosol. Hydroxymethylglutaryl-CoA lyase (EC 4.1.3.4), encoded by SEED_fig_6666666_289152_peg_3810.
Subsystem: Terpenoid backbone biosynthesis

- Acetyl-CoA + 20 H+ + 7 Malonyl-CoA + 14 NADPH => 7 CO2 + 8 CoA + 6 H2O + Hexadecanoate (n-C16:0) + 14 NADP+ in the cytosol. B-ketoacyl synthetase (palmitate, n-C16:0) (EC 2.3.1.85), encoded by (SEED_fig_6666666_289152_peg_1349 and SEED_fig_6666666_289152_peg_290) or (SEED_fig_6666666_289152_peg_1349 and SEED_fig_6666666_289152_peg_2181 and SEED_fig_6666666_289152_peg_2450 and SEED_fig_6666666_289152_peg_325) or (SEED_fig_6666666_289152_peg_1349 and SEED_fig_6666666_289152_peg_2450 and SEED_fig_6666666_289152_peg_2712 and SEED_fig_6666666_289152_peg_325).
Subsystem: Fatty acid elongation

- Menaquinol 8 + 2 Pyruvate + Dihydrolipoyl carrier protein LarG <=> 2 D-Lactate + Menaquinone 8 + Lipoyl carrier protein LarG in the cytosol. Lactate dehydrogenase, no gene assigned.
Subsystem: Anaplerotic Pathway

- D-Lactate + Menaquinone 6 => Pyruvate + Menaquinol 6 in the cytosol. LDH D1, encoded by SEED_fig_6666666_289152_peg_2736.
Subsystem: Respiratory chain

- 14 H2O + Laminarin (n=30 repeat units, beta -1,3 glc) => 15 Laminaribiose in the extracellular space. Laminarinase (extracellular), encoded by SEED_fig_6666666_289152_peg_541.
Subsystem: Laminarine Metabolism

- CoA + NAD+ + Propanal <=> H+ + NADH + Propanoyl-CoA in the cytosol. Methylmalonate-semialdehyde dehydrogenase (propanol) (EC 1.2.1.87), no gene assigned.
Subsystem: 1 2 Propanediol Catabolism

- 4.5 H+ [cytosol] + NADH [cytosol] + Ubiquinone-8 [cytosol] => NAD+ [cytosol] + Ubiquinol-8 [cytosol] + 3.5 H+ [extracellular space]. NADH dehydrogenase (ubiquinone-8 & 3.5 protons) (EC 1.6.5.3), encoded by SEED_fig_6666666_289152_peg_449.
- H+ + NADPH + Succinyl-CoA <=> CoA + NADP+ + Succinic semialdehyde in the cytosol. Succinyl-coA reductase (NADPH) (EC 1.2.1.76), encoded by SEED_fig_6666666_289152_peg_1914.
Subsystem: Oxidoreduction of electron transfer metabolites

- H+ + Ammonia <=> Ammonium in the cytosol. Ammomnium proton dissociation, spontaneous (no gene).
Subsystem: Other

- ATP + H2O => ADP + H+ + Phosphate in the cytosol. Nucleoside-triphosphatase (ATP) (EC 3.6.4.9), encoded by SEED_fig_6666666_289152_peg_2236 or SEED_fig_6666666_289152_peg_3059 or SEED_fig_6666666_289152_peg_3683.
- ATP + H2O => ADP + H+ + Phosphate in the cytosol. ATP maintenance requirement (EC 3.6.1.15, 3.6.1.3, 3.6.1.5), spontaneous (no gene).
Subsystem: Biomass and maintenance functions

- Nitrate + Reduced thioredoxin => H2O + Nitrite + Oxidized thioredoxin in the cytosol. NTRARz, encoded by SEED_fig_6666666_289152_peg_2330.
Subsystem: Nitrite metabolism

- ATP + 2 H2O + 5-Oxoproline => ADP + L-Glutamate + H+ + Phosphate in the cytosol. 5-Oxoproline amidohydrolase (ATP-hydrolysing) (ir) (EC 3.5.2.9), no gene assigned.
Subsystem: Glutathione metabolism

- ATP [cytosol] + H2O [cytosol] + Ornithine [extracellular space] => ADP [cytosol] + H+ [cytosol] + Ornithine [cytosol] + Phosphate [cytosol]. Ornithine transport via ABC system (EC 3.6.3.21), encoded by SEED_fig_6666666_289152_peg_3742.
Subsystem: ORN transport

- Phenylacetic acid [extracellular space] <=> Phenylacetic acid [periplasm]. Phenylacetic acid transport via outer membrane porin, encoded by SEED_fig_6666666_289152_peg_2878.
Subsystem: Aromatic Acid Breakdown

- H+ + Pyruvate + Lipoamide => CO2 + S-Acetyldihydrolipoamide in the cytosol. Pyruvate dehydrogenase (lipoamide) (EC 1.2.4.1), encoded by SEED_fig_6666666_289152_peg_4161.
- CoA + S-Acetyldihydrolipoamide <=> Acetyl-CoA + Dihydrolipoamide in the cytosol. Pyruvate dehydrogenase (dihydrolipoamide) reversible (EC 2.3.1.12), no gene assigned.
Subsystem: Gluconeogenesis

- O2 + L-Phenylalanine + Tetrahydrobiopterin => H2O + L-Tyrosine + 6,7-Dihydrobiopterin in the cytosol. L-Phenylalanine,tetrahydrobiopterin:oxygen oxidoreductase (4-hydroxylating) Phenylalanine, tyrosine and tryptophan biosynthesis EC:1.14.16.1, encoded by SEED_fig_6666666_289152_peg_778.
Subsystem: Homogentisate Pathway

- ATP + Diphosphate => ADP + Inorganic triphosphate in the cytosol. Polyphosphate kinase, encoded by SEED_fig_6666666_289152_peg_2959 or SEED_fig_6666666_289152_peg_3834.
- ATP + Phosphate => ADP + Diphosphate in the cytosol. Polyphosphate kinase, encoded by SEED_fig_6666666_289152_peg_2959 or SEED_fig_6666666_289152_peg_3834.
Subsystem: Respiration

- O2 + Pyridoxine => Hydrogen peroxide + Pyridoxal in the cytosol. Pyridoxine oxidase (EC 1.4.3.5), encoded by SEED_fig_6666666_289152_peg_2957 or SEED_fig_6666666_289152_peg_2987.
Subsystem: Vitamin B6 metabolism

- 2 Hydrogen peroxide + Pyridoxamine => 2 H2O + Ammonium + 0.5 O2 + Pyridoxal in the cytosol. Pyridoxal oxidase (EC 1.4.3.5), encoded by SEED_fig_6666666_289152_peg_2957.
Subsystem: Pyridoxine Metabolism

- H2O + Raffinose => D-Fructose + Melibiose in the periplasm. Raffinose hydrolase (EC 3.2.1.26), no gene assigned.
Subsystem: Alternate Carbon source

- ATP + H+ + Sulfate => Adenosine 5'-phosphosulfate + Diphosphate in the cytosol. Sulfate adenylyltransferase (EC 2.7.7.4), encoded by SEED_fig_6666666_289152_peg_3702 or (SEED_fig_6666666_289152_peg_3702 and SEED_fig_6666666_289152_peg_3703).
Subsystem: Nucleotides

- H+ [extracellular space] + D-Sorbitol [extracellular space] => H+ [cytosol] + D-Sorbitol [cytosol]. D sorbitol transport in via proton symport, no gene assigned.
Subsystem: Secondary transporters

- Pyruvate + L-Serine <=> L-Alanine + Hydroxypyruvate in the cytosol. Serine-pyruvate aminotransferase (EC 2.6.1.51), encoded by SEED_fig_6666666_289152_peg_1952.
Subsystem: Alanine, aspartate and glutamate metabolism

- ATP [cytosol] + H2O [cytosol] + Succinate [extracellular space] => ADP [cytosol] + H+ [cytosol] + Phosphate [cytosol] + Succinate [cytosol]. Succinate transport via ABC system, encoded by SEED_fig_6666666_289152_peg_721.
Subsystem: SUCC transport

- DTDP-L-rhamnose + NADP+ <=> DTDP-4-dehydro-6-deoxy-L-mannose + H+ + NADPH in the cytosol. DTDP-4-dehydrorhamnose reductase (EC 1.1.1.133), encoded by SEED_fig_6666666_289152_peg_1213.
Subsystem: Lipopolysaccharide biosynthesis

- Hydrogen peroxide + Reduced thioredoxin => 2 H2O + Oxidized thioredoxin in the cytosol. Hydrogen peroxide reductase (thioredoxin) (EC 1.11.1.16), encoded by SEED_fig_6666666_289152_peg_2329 or SEED_fig_6666666_289152_peg_2821 or SEED_fig_6666666_289152_peg_2839 or (SEED_fig_6666666_289152_peg_2839 and SEED_fig_6666666_289152_peg_527).
Subsystem: Cofactor and Prosthetic Group Metabolism

- 2-Oxoglutarate + L-Tryptophan <=> L-Glutamate + Indolepyruvate in the cytosol. Tryptophan transaminase (EC 2.6.1.27), encoded by SEED_fig_6666666_289152_peg_3546.
Subsystem: Tryptophan metabolism

- H2O + UDP-N-acetyl-D-glucosamine => N-Acetyl-D-mannosamine + H+ + UDP in the cytosol. UDP-N-acetyl-D-glucosamine 2-epimerase (Hydrolysis) (EC 5.1.3.7), encoded by SEED_fig_6666666_289152_peg_1205 or SEED_fig_6666666_289152_peg_1219.
Subsystem: Aminosugar metabolism